Glycolysis/gluconeogenesis in Mus musculus
Subsystem of Post-synaptic neuron GSMM (SchroederLabWSU/ecMMU1868-TPS), a genome-scale metabolic model of Mus musculus. It holds 151 reactions and 78 genes.

reaction | equation | compartment | EC | gene rule | PMID
ALCD2x_EXP_1: Alcohol dehydrogenase (ethanol) | Ethanol + NAD+ + 0.0905245 prot_E0CXV3 → Acetaldehyde + H+ + NADH | cytoplasm | 1.1.1.1, 1.1.1.71 | Adh1 | -
ALDD2x_EXP_1: Aldehyde dehydrogenase (acetaldehyde, NAD) | Acetaldehyde + H2O + NAD+ + 1.4112 prot_B7ZN13 → Acetate + 2 H+ + NADH | cytoplasm | 1.2.1.3, 1.2.1.5 | Aldh3a1 | -
ACS_EXP_1: Acetyl-CoA synthetase | Acetate + ATP + CoA + 1.95501 prot_Q8K3J7 → Acetyl Coenzyme A + AMP + Diphosphate | cytoplasm | 6.2.1.1 | Aacs | -
ACS_EXP_2: Acetyl-CoA synthetase | Acetate + ATP + CoA + 0.00233082 prot_Q8C141 → Acetyl Coenzyme A + AMP + Diphosphate | cytoplasm | 6.2.1.1 | Acss2 | -
ALDD2x_EXP_10: Aldehyde dehydrogenase (acetaldehyde, NAD) | Acetaldehyde + H2O + NAD+ + 3.24983 prot_Q3UIA4 → Acetate + 2 H+ + NADH | cytoplasm | 1.2.1.3, 1.2.1.5 | Aldh1a3 | -
ALDD2x_EXP_11: Aldehyde dehydrogenase (acetaldehyde, NAD) | Acetaldehyde + H2O + NAD+ + 0.81152 prot_Q9CZS1 → Acetate + 2 H+ + NADH | cytoplasm | 1.2.1.3, 1.2.1.5 | Aldh1b1 | -
ALDD2x_EXP_2: Aldehyde dehydrogenase (acetaldehyde, NAD) | Acetaldehyde + H2O + NAD+ + 0.190045 prot_E9Q1G1 → Acetate + 2 H+ + NADH | cytoplasm | 1.2.1.3, 1.2.1.5 | Aldh7a1 | -
ALDD2x_EXP_3: Aldehyde dehydrogenase (acetaldehyde, NAD) | Acetaldehyde + H2O + NAD+ + 3.27697 prot_Q62148 → Acetate + 2 H+ + NADH | cytoplasm | 1.2.1.3, 1.2.1.5 | Aldh1a2 | -
ALDD2x_EXP_4: Aldehyde dehydrogenase (acetaldehyde, NAD) | Acetaldehyde + H2O + NAD+ + 5.12172 prot_B1ATI0 → Acetate + 2 H+ + NADH | cytoplasm | 1.2.1.3, 1.2.1.5 | Aldh3a2 | -
ALDD2x_EXP_5: Aldehyde dehydrogenase (acetaldehyde, NAD) | Acetaldehyde + H2O + NAD+ + 0.630674 prot_A0A087WS45 → Acetate + 2 H+ + NADH | cytoplasm | 1.2.1.3, 1.2.1.5 | Aldh3b3 | -
ALDD2x_EXP_6: Aldehyde dehydrogenase (acetaldehyde, NAD) | Acetaldehyde + H2O + NAD+ + 0.747081 prot_E9Q3E1 → Acetate + 2 H+ + NADH | cytoplasm | 1.2.1.3, 1.2.1.5 | Aldh3b2 | -
ALDD2x_EXP_7: Aldehyde dehydrogenase (acetaldehyde, NAD) | Acetaldehyde + H2O + NAD+ + 1.78915 prot_Q3TX25 → Acetate + 2 H+ + NADH | cytoplasm | 1.2.1.3, 1.2.1.5 | Aldh3b1 | -
ALDD2x_EXP_8: Aldehyde dehydrogenase (acetaldehyde, NAD) | Acetaldehyde + H2O + NAD+ + 0.76802 prot_P24549 → Acetate + 2 H+ + NADH | cytoplasm | 1.2.1.3, 1.2.1.5 | Aldh1a1 | -
ALDD2x_EXP_9: Aldehyde dehydrogenase (acetaldehyde, NAD) | Acetaldehyde + H2O + NAD+ + 0.754836 prot_A7VL18 → Acetate + 2 H+ + NADH | cytoplasm | 1.2.1.3, 1.2.1.5 | Aldh9a1 | -
ALDD2y_EXP_1: Aldehyde dehydrogenase (acetaldehyde, NADP) | Acetaldehyde + H2O + NADP+ + 0.754836 prot_A7VL18 → Acetate + 2 H+ + NADPH | cytoplasm | 1.2.1.-, 1.2.1.4, 1.2.1.5 | Aldh9a1 | -
ALDD2y_EXP_2: Aldehyde dehydrogenase (acetaldehyde, NADP) | Acetaldehyde + H2O + NADP+ + 1.78915 prot_Q3TX25 → Acetate + 2 H+ + NADPH | cytoplasm | 1.2.1.-, 1.2.1.4, 1.2.1.5 | Aldh3b1 | -
ALDD2y_EXP_3: Aldehyde dehydrogenase (acetaldehyde, NADP) | Acetaldehyde + H2O + NADP+ + 1.5937 prot_B7ZN13 → Acetate + 2 H+ + NADPH | cytoplasm | 1.2.1.-, 1.2.1.4, 1.2.1.5 | Aldh3a1 | -
ALDD2y_EXP_4: Aldehyde dehydrogenase (acetaldehyde, NADP) | Acetaldehyde + H2O + NADP+ + 3.27697 prot_Q62148 → Acetate + 2 H+ + NADPH | cytoplasm | 1.2.1.-, 1.2.1.4, 1.2.1.5 | Aldh1a2 | -
ALDD2y_EXP_5: Aldehyde dehydrogenase (acetaldehyde, NADP) | Acetaldehyde + H2O + NADP+ + 0.573932 prot_A0A087WS45 → Acetate + 2 H+ + NADPH | cytoplasm | 1.2.1.-, 1.2.1.4, 1.2.1.5 | Aldh3b3 | -
ALDD2y_EXP_6: Aldehyde dehydrogenase (acetaldehyde, NADP) | Acetaldehyde + H2O + NADP+ + 0.747081 prot_E9Q3E1 → Acetate + 2 H+ + NADPH | cytoplasm | 1.2.1.-, 1.2.1.4, 1.2.1.5 | Aldh3b2 | -
ALDD2y_EXP_7: Aldehyde dehydrogenase (acetaldehyde, NADP) | Acetaldehyde + H2O + NADP+ + 5.32754 prot_B1ATI0 → Acetate + 2 H+ + NADPH | cytoplasm | 1.2.1.-, 1.2.1.4, 1.2.1.5 | Aldh3a2 | -
ALDD2y_EXP_8: Aldehyde dehydrogenase (acetaldehyde, NADP) | Acetaldehyde + H2O + NADP+ + 0.81152 prot_Q9CZS1 → Acetate + 2 H+ + NADPH | cytoplasm | 1.2.1.-, 1.2.1.4, 1.2.1.5 | Aldh1b1 | -
ALCD2x_EXP_2: Alcohol dehydrogenase (ethanol) | Ethanol + NAD+ + 29.922 prot_A0A087WS19 → Acetaldehyde + H+ + NADH | cytoplasm | 1.1.1.1, 1.1.1.71 | Adhfe1 | -
ALCD2x_EXP_3: Alcohol dehydrogenase (ethanol) | Ethanol + NAD+ + 0.106876 prot_Q496S1 → Acetaldehyde + H+ + NADH | cytoplasm | 1.1.1.1, 1.1.1.71 | Adh4 | -
ALCD2x_EXP_4: Alcohol dehydrogenase (ethanol) | Ethanol + NAD+ + 1.28027 prot_A0A1D5RMB0 → Acetaldehyde + H+ + NADH | cytoplasm | 1.1.1.1, 1.1.1.71 | Adh6b | -
ALCD2x_EXP_5: Alcohol dehydrogenase (ethanol) | Ethanol + NAD+ + 30.2633 prot_A0A494BB38 → Acetaldehyde + H+ + NADH | cytoplasm | 1.1.1.1, 1.1.1.71 | Ptgr3 | -
ALCD2x_EXP_6: Alcohol dehydrogenase (ethanol) | Ethanol + NAD+ + 3.54257 prot_A0A0G2JDX2 → Acetaldehyde + H+ + NADH | cytoplasm | 1.1.1.1, 1.1.1.71 | Adh5 | -
ALCD2x_EXP_7: Alcohol dehydrogenase (ethanol) | Ethanol + NAD+ + 0.0515736 prot_Q3UMM7 → Acetaldehyde + H+ + NADH | cytoplasm | 1.1.1.1, 1.1.1.71 | Adh7 | -
ALCD2y: Alcohol dehydrogenase (ethanol, NADP) | Ethanol + NADP+ + 0.121081 prot_Q3UJW9 → Acetaldehyde + H+ + NADPH | cytoplasm | 1.1.1.1, 1.1.1.184, 1.1.1.2, 1.1.1.21, 1.1.1.71 | Akr1a1 | -
ALDD2xm_EXP_1: Aldehyde dehydrogenase  acetylaldehyde  NAD   mitochondrial | Acetaldehyde [mitochondrion] + H2O [mitochondrion] + NAD+ [mitochondrion] + 0.81152 prot_Q9CZS1 [cytoplasm] → Acetate [mitochondrion] + 2 H+ [mitochondrion] + NADH [mitochondrion] | several | 1.2.1.3, 1.2.1.5 | Aldh1b1 | -
ACSm: Acetyl CoA synthetase | Acetate [mitochondrion] + ATP [mitochondrion] + CoA [mitochondrion] + 0.00220606 prot_Q3TZ45 [cytoplasm] → Acetyl Coenzyme A [mitochondrion] + AMP [mitochondrion] + Diphosphate [mitochondrion] | several | 6.2.1.1 | Acss1 | -
ALDD2xm_EXP_2: Aldehyde dehydrogenase  acetylaldehyde  NAD   mitochondrial | Acetaldehyde [mitochondrion] + H2O [mitochondrion] + NAD+ [mitochondrion] + 0.223668 prot_A0A0G2JF60 [cytoplasm] → Acetate [mitochondrion] + 2 H+ [mitochondrion] + NADH [mitochondrion] | several | 1.2.1.3, 1.2.1.5 | Aldh2 | -
CAT2p: Catalase A, peroxisomal (ethanol) | Ethanol [peroxisome] + Hydrogen Peroxide [peroxisome] + 0.00030617 prot_P24270 [cytoplasm] → Acetaldehyde [peroxisome] + 2 H2O [peroxisome] | several | 1.11.1.6 | Cat | -
ETOHMO: Ethanol monooxygenase | Ethanol + H+ + NADPH + Oxygen + 0.113145 prot_A0A1B0GSV7 → Acetaldehyde + 2 H2O + NADP+ | cytoplasm | - | Cyp2e1 | -
G3PD2m: Glycerol-3-phosphate dehydrogenase (FAD), mitochondrial | FAD [mitochondrion] + Glycerol 3-Phosphate [cytoplasm] + 0.690941 prot_A2AQR0 [cytoplasm] → Dihydroxyacetone Phosphate [cytoplasm] + FADH2 [mitochondrion] | several | 1.1.99.5 | Gpd2 | -
FBA_REV_EXP_1: Fructose-bisphosphate aldolase (reversible) | Dihydroxyacetone Phosphate + Glyceraldehyde 3-Phosphate + 6266.67 prot_A6ZI44 → D-Fructose 1,6-Bisphosphate | cytoplasm | 4.1.2.13 | Aldoa | -
FBA_EXP_1: Fructose-bisphosphate aldolase | D-Fructose 1,6-Bisphosphate + 0.209939 prot_A6ZI44 → Dihydroxyacetone Phosphate + Glyceraldehyde 3-Phosphate | cytoplasm | 4.1.2.13 | Aldoa | -
FBA_REV_EXP_2: Fructose-bisphosphate aldolase (reversible) | Dihydroxyacetone Phosphate + Glyceraldehyde 3-Phosphate + 5471.53 prot_P05063 → D-Fructose 1,6-Bisphosphate | cytoplasm | 4.1.2.13 | Aldoc | -
FBA_EXP_2: Fructose-bisphosphate aldolase | D-Fructose 1,6-Bisphosphate + 0.183301 prot_P05063 → Dihydroxyacetone Phosphate + Glyceraldehyde 3-Phosphate | cytoplasm | 4.1.2.13 | Aldoc | -
FBA_REV_EXP_3: Fructose-bisphosphate aldolase (reversible) | Dihydroxyacetone Phosphate + Glyceraldehyde 3-Phosphate + 5489.03 prot_Q3TJ66 → D-Fructose 1,6-Bisphosphate | cytoplasm | 4.1.2.13 | Aldob | -
FBA_EXP_3: Fructose-bisphosphate aldolase | D-Fructose 1,6-Bisphosphate + 0.183887 prot_Q3TJ66 → Dihydroxyacetone Phosphate + Glyceraldehyde 3-Phosphate | cytoplasm | 4.1.2.13 | Aldob | -
TPI: Triose-phosphate isomerase | Dihydroxyacetone Phosphate + 0.011626 prot_H7BXC3 → Glyceraldehyde 3-Phosphate | cytoplasm | 5.3.1.1 | Tpi1 | -
GAPD_EXP_1: Glyceraldehyde-3-phosphate dehydrogenase | Glyceraldehyde 3-Phosphate + NAD+ + Orthophosphate + 0.0458844 prot_A0A0A0MQF6 → 3-Phospho-D-Glyceroyl Phosphate + H+ + NADH | cytoplasm | 1.2.1.12, 1.2.1.59 | Gapdh | -
ACYP_EXP_1: Acylphosphatase | 3-Phospho-D-Glyceroyl Phosphate + H2O + 8.25522 prot_Q14BN8 → 3-Phospho-D-Glycerate + H+ + Orthophosphate | cytoplasm | 3.6.1.7 | Rwdd2a | -
PGK_EXP_1: Phosphoglycerate kinase | 3-Phospho-D-Glycerate + ATP + 0.00282913 prot_B0LAA9 → 3-Phospho-D-Glyceroyl Phosphate + ADP | cytoplasm | 2.7.2.3 | Pgk1 | -
ACYP_EXP_2: Acylphosphatase | 3-Phospho-D-Glyceroyl Phosphate + H2O + 0.0282004 prot_P56375 → 3-Phospho-D-Glycerate + H+ + Orthophosphate | cytoplasm | 3.6.1.7 | Acyp2 | -
PGK_EXP_2: Phosphoglycerate kinase | 3-Phospho-D-Glycerate + ATP + 5.51478 prot_A0A0A6YX61 → 3-Phospho-D-Glyceroyl Phosphate + ADP | cytoplasm | 2.7.2.3 | Mia3 | -
ACYP_EXP_3: Acylphosphatase | 3-Phospho-D-Glyceroyl Phosphate + H2O + 0.0411776 prot_E9QJT5 → 3-Phospho-D-Glycerate + H+ + Orthophosphate | cytoplasm | 3.6.1.7 | Acyp1 | -
PGK_EXP_3: Phosphoglycerate kinase | 3-Phospho-D-Glycerate + ATP + 0.014957 prot_P09041 → 3-Phospho-D-Glyceroyl Phosphate + ADP | cytoplasm | 2.7.2.3 | Pgk2 | -
DPGM_EXP_1: Diphosphoglyceromutase | 3-Phospho-D-Glyceroyl Phosphate + 0.00260226 prot_P15327 → 2,3-Bisphosphonato-D-Glycerate + H+ | cytoplasm | 5.4.2.4 | Bpgm | -
DPGM_REV_EXP_1: Diphosphoglyceromutase (reversible) | 2,3-Bisphosphonato-D-Glycerate + H+ + 0.00260226 prot_P15327 → 3-Phospho-D-Glyceroyl Phosphate | cytoplasm | 5.4.2.4 | Bpgm | -
DPGM_EXP_2: Diphosphoglyceromutase | 3-Phospho-D-Glyceroyl Phosphate + 0.715036 prot_Q6NWV5 → 2,3-Bisphosphonato-D-Glycerate + H+ | cytoplasm | 5.4.2.4 | Pgam1 | -
DPGM_REV_EXP_2: Diphosphoglyceromutase (reversible) | 2,3-Bisphosphonato-D-Glycerate + H+ + 0.382393 prot_Q6NWV5 → 3-Phospho-D-Glyceroyl Phosphate | cytoplasm | 5.4.2.4 | Pgam1 | -
DPGM_EXP_3: Diphosphoglyceromutase | 3-Phospho-D-Glyceroyl Phosphate + 0.00250234 prot_Q5NCI4 → 2,3-Bisphosphonato-D-Glycerate + H+ | cytoplasm | 5.4.2.4 | Pgam2 | -
DPGM_REV_EXP_3: Diphosphoglyceromutase (reversible) | 2,3-Bisphosphonato-D-Glycerate + H+ + 0.00250234 prot_Q5NCI4 → 3-Phospho-D-Glyceroyl Phosphate | cytoplasm | 5.4.2.4 | Pgam2 | -
GAPD_REV_EXP_1: Glyceraldehyde-3-phosphate dehydrogenase (reversible) | 3-Phospho-D-Glyceroyl Phosphate + H+ + NADH + 0.145962 prot_A0A0A0MQF6 → Glyceraldehyde 3-Phosphate + NAD+ + Orthophosphate | cytoplasm | 1.2.1.12, 1.2.1.59 | Gapdh | -
GAPD_EXP_2: Glyceraldehyde-3-phosphate dehydrogenase | Glyceraldehyde 3-Phosphate + NAD+ + Orthophosphate → 3-Phospho-D-Glyceroyl Phosphate + H+ + NADH | cytoplasm | 1.2.1.12, 1.2.1.59 | Gapdh-ps15 | -
GAPD_REV_EXP_2: Glyceraldehyde-3-phosphate dehydrogenase (reversible) | 3-Phospho-D-Glyceroyl Phosphate + H+ + NADH → Glyceraldehyde 3-Phosphate + NAD+ + Orthophosphate | cytoplasm | 1.2.1.12, 1.2.1.59 | Gapdh-ps15 | -
GAPD_EXP_3: Glyceraldehyde-3-phosphate dehydrogenase | Glyceraldehyde 3-Phosphate + NAD+ + Orthophosphate + 0.0563189 prot_A0A0R4J0X7 → 3-Phospho-D-Glyceroyl Phosphate + H+ + NADH | cytoplasm | 1.2.1.12, 1.2.1.59 | Gapdhs | -
GAPD_REV_EXP_3: Glyceraldehyde-3-phosphate dehydrogenase (reversible) | 3-Phospho-D-Glyceroyl Phosphate + H+ + NADH + 0.179155 prot_A0A0R4J0X7 → Glyceraldehyde 3-Phosphate + NAD+ + Orthophosphate | cytoplasm | 1.2.1.12, 1.2.1.59 | Gapdhs | -
TPI_REV: Triose-phosphate isomerase (reversible) | Glyceraldehyde 3-Phosphate + 0.000576605 prot_H7BXC3 → Dihydroxyacetone Phosphate | cytoplasm | 5.3.1.1 | Tpi1 | -
PGK_REV_EXP_1: Phosphoglycerate kinase (reversible) | 3-Phospho-D-Glyceroyl Phosphate + ADP + 0.00089505 prot_B0LAA9 → 3-Phospho-D-Glycerate + ATP | cytoplasm | 2.7.2.3 | Pgk1 | -
PGM_REV_EXP_1: Phosphoglycerate mutase (reversible) | 3-Phospho-D-Glycerate + 0.00260226 prot_P15327 → 2-Phospho-D-Glycerate | cytoplasm | 5.4.2.1, 5.4.2.11, 5.4.2.12 | Bpgm | -
ENO_EXP_1: Enolase | 2-Phospho-D-Glycerate → H2O + Phosphoenolpyruvate | cytoplasm | 4.2.1.11 | Eno1b | -
AGPOP: DGTP:pyruvate 2-O-phosphotransferase, cytosol | Deoxyguanosine-5'-Diphosphate + H+ + Phosphoenolpyruvate + 0.0145105 prot_A7MCU9 → Deoxyguanosine-5'-Triphosphate + Pyruvate | cytoplasm | 2.7.1.40 | Pklr | -
LDH_L_REV_EXP_1: L-lactate dehydrogenase (reversible) | H+ + NADH + 0.0212487 prot_A0A0N4SVV8 + 0.0221931 prot_A0A1B0GQX5 + Pyruvate → (S)-Lactate + NAD+ | cytoplasm | 1.1.1.27 | Ldhb and Ldha | -
LDH_L_EXP_1: L-lactate dehydrogenase | (S)-Lactate + NAD+ + 0.0903889 prot_A0A0N4SVV8 + 0.094406 prot_A0A1B0GQX5 → H+ + NADH + Pyruvate | cytoplasm | 1.1.1.27 | Ldhb and Ldha | -
LDH_L_REV_EXP_2: L-lactate dehydrogenase (reversible) | H+ + NADH + 0.0422433 prot_Q8BVP2 + Pyruvate → (S)-Lactate + NAD+ | cytoplasm | 1.1.1.27 | Ldhal6b | -
LDH_L_EXP_2: L-lactate dehydrogenase | (S)-Lactate + NAD+ + 0.179697 prot_Q8BVP2 → H+ + NADH + Pyruvate | cytoplasm | 1.1.1.27 | Ldhal6b | -
LDH_L_REV_EXP_3: L-lactate dehydrogenase (reversible) | H+ + NADH + 0.0221931 prot_A0A1B0GQX5 + Pyruvate → (S)-Lactate + NAD+ | cytoplasm | 1.1.1.27 | Ldha | -
LDH_L_EXP_3: L-lactate dehydrogenase | (S)-Lactate + NAD+ + 0.094406 prot_A0A1B0GQX5 → H+ + NADH + Pyruvate | cytoplasm | 1.1.1.27 | Ldha | -
LDH_L_REV_EXP_4: L-lactate dehydrogenase (reversible) | H+ + NADH + 0.0212487 prot_A0A0N4SVV8 + Pyruvate → (S)-Lactate + NAD+ | cytoplasm | 1.1.1.27 | Ldhb | -
LDH_L_EXP_4: L-lactate dehydrogenase | (S)-Lactate + NAD+ + 0.0903889 prot_A0A0N4SVV8 → H+ + NADH + Pyruvate | cytoplasm | 1.1.1.27 | Ldhb | -
LDH_L_REV_EXP_5: L-lactate dehydrogenase (reversible) | H+ + NADH + 0.0252944 prot_D3YVR7 + Pyruvate → (S)-Lactate + NAD+ | cytoplasm | 1.1.1.27 | Ldhc | -
LDH_L_EXP_5: L-lactate dehydrogenase | (S)-Lactate + NAD+ + 0.107598 prot_D3YVR7 → H+ + NADH + Pyruvate | cytoplasm | 1.1.1.27 | Ldhc | -
LDH_L_REV_EXP_6: L-lactate dehydrogenase (reversible) | H+ + NADH + 0.155637 prot_A0A140LHE8 + Pyruvate → (S)-Lactate + NAD+ | cytoplasm | 1.1.1.27 | Uevld | -
LDH_L_EXP_6: L-lactate dehydrogenase | (S)-Lactate + NAD+ + 1.2013 prot_A0A140LHE8 → H+ + NADH + Pyruvate | cytoplasm | 1.1.1.27 | Uevld | -
ENO_REV_EXP_1: Enolase (reversible) | H2O + Phosphoenolpyruvate → 2-Phospho-D-Glycerate | cytoplasm | 4.2.1.11 | Eno1b | -
ENO_EXP_2: Enolase | 2-Phospho-D-Glycerate + 0.160317 prot_P17182 → H2O + Phosphoenolpyruvate | cytoplasm | 4.2.1.11 | Eno1 | -
ENO_REV_EXP_2: Enolase (reversible) | H2O + Phosphoenolpyruvate + 0.384348 prot_P17182 → 2-Phospho-D-Glycerate | cytoplasm | 4.2.1.11 | Eno1 | -
ENO_EXP_3: Enolase | 2-Phospho-D-Glycerate + 0.0700702 prot_J3QPZ9 → H2O + Phosphoenolpyruvate | cytoplasm | 4.2.1.11 | Eno3 | -
ENO_REV_EXP_3: Enolase (reversible) | H2O + Phosphoenolpyruvate + 0.167987 prot_J3QPZ9 → 2-Phospho-D-Glycerate | cytoplasm | 4.2.1.11 | Eno3 | -
ENO_EXP_4: Enolase | 2-Phospho-D-Glycerate + 0.0345681 prot_A0A0N4SUI6 → H2O + Phosphoenolpyruvate | cytoplasm | 4.2.1.11 | Eno2 | -
ENO_REV_EXP_4: Enolase (reversible) | H2O + Phosphoenolpyruvate + 0.361304 prot_A0A0N4SUI6 → 2-Phospho-D-Glycerate | cytoplasm | 4.2.1.11 | Eno2 | -
PGM_EXP_1: Phosphoglycerate mutase | 2-Phospho-D-Glycerate + 0.00260226 prot_P15327 → 3-Phospho-D-Glycerate | cytoplasm | 5.4.2.1, 5.4.2.11, 5.4.2.12 | Bpgm | -
PGM_REV_EXP_2: Phosphoglycerate mutase (reversible) | 3-Phospho-D-Glycerate + 0.161185 prot_Q6NWV5 → 2-Phospho-D-Glycerate | cytoplasm | 5.4.2.1, 5.4.2.11, 5.4.2.12 | Pgam1 | -
PGM_EXP_2: Phosphoglycerate mutase | 2-Phospho-D-Glycerate + 0.183147 prot_Q6NWV5 → 3-Phospho-D-Glycerate | cytoplasm | 5.4.2.1, 5.4.2.11, 5.4.2.12 | Pgam1 | -
PGM_REV_EXP_3: Phosphoglycerate mutase (reversible) | 3-Phospho-D-Glycerate + 0.00250234 prot_Q5NCI4 → 2-Phospho-D-Glycerate | cytoplasm | 5.4.2.1, 5.4.2.11, 5.4.2.12 | Pgam2 | -
PGM_EXP_3: Phosphoglycerate mutase | 2-Phospho-D-Glycerate + 0.00250234 prot_Q5NCI4 → 3-Phospho-D-Glycerate | cytoplasm | 5.4.2.1, 5.4.2.11, 5.4.2.12 | Pgam2 | -
PYK2: Pyruvate kinase(2) | H+ + Phosphoenolpyruvate + 0.0145105 prot_A7MCU9 + Uridine Diphosphate → Pyruvate + Uridine-5'-TrIphosphate | cytoplasm | 2.7.1.40 | Pklr | -
PYK3: Pyruvate kinase(3) | GDP + H+ + Phosphoenolpyruvate + 0.0145105 prot_A7MCU9 → GTP + Pyruvate | cytoplasm | 2.7.1.40 | Pklr | -
PEPCK_re: Phosphoenolpyruvate carboxykinase (GTP) | GTP + Oxaloacetate + 0.356883 prot_Q8BSX3 → CO2 + GDP + Phosphoenolpyruvate | cytoplasm | 4.1.1.32 | Pck1 | -
PYK4: Pyruvate kinase(4) | Cytidine-5'-DIphosphate + H+ + Phosphoenolpyruvate + 0.0145105 prot_A7MCU9 → Cytidine-5'-Triphosphate + Pyruvate | cytoplasm | 2.7.1.40 | Pklr | -
PYK_EXP_1: Pyruvate kinase | ADP + H+ + Phosphoenolpyruvate + 0.013594 prot_P52480 → ATP + Pyruvate | cytoplasm | 2.7.1.40 | Pkm | -
PYK_EXP_2: Pyruvate kinase | ADP + H+ + Phosphoenolpyruvate + 0.0145105 prot_A7MCU9 → ATP + Pyruvate | cytoplasm | 2.7.1.40 | Pklr | -
r0280: DATP:pyruvate O2-phosphotransferase Purine metabolism EC:2.7.1.40 | Deoxyadenosine Diphosphate + H+ + Phosphoenolpyruvate + 0.0145105 prot_A7MCU9 → Deoxyadenosine Triphosphate + Pyruvate | cytoplasm | 2.7.1.40 | Pklr | -
r0355_EXP_1: Glycolysis / Glyconeogenesis EC:2.7.1.1 | Deoxyadenosine Triphosphate + D-Glucose + 0.0066568 prot_Q6LE83 → Deoxyadenosine Diphosphate + D-Glucose 6-Phosphate + H+ | cytoplasm | 2.7.1.1, 2.7.1.2 | Gck | -
HMR_7748_REV: Alpha-D-Glucose 6-Phosphate Ketol-Isomerase (reversible) | D-Glucose 6-Phosphate + 0.00594444 prot_A0A0U1RQ18 → Beta-D-Glucose-6-Phosphate | cytoplasm | - | Gpi1 | -
HMR_7748: Alpha-D-Glucose 6-Phosphate Ketol-Isomerase | Beta-D-Glucose-6-Phosphate + 0.00571581 prot_A0A0U1RQ18 → D-Glucose 6-Phosphate | cytoplasm | - | Gpi1 | -
PGI: Glucose-6-phosphate isomerase | D-Glucose 6-Phosphate + 0.00594444 prot_A0A0U1RQ18 → D-Fructose 6-Phosphate | cytoplasm | 5.3.1.9 | Gpi1 | -
HMR_7749_REV: Beta-D-Glucose 6-Phosphate Ketol-Isomerase (reversible) | D-Fructose 6-Phosphate + 0.0091453 prot_A0A0U1RQ18 → Beta-D-Glucose-6-Phosphate | cytoplasm | - | Gpi1 | -
HMR_7749: Beta-D-Glucose 6-Phosphate Ketol-Isomerase | Beta-D-Glucose-6-Phosphate + 0.00571581 prot_A0A0U1RQ18 → D-Fructose 6-Phosphate | cytoplasm | - | Gpi1 | -
PFK_EXP_1: Phosphofructokinase | ATP + D-Fructose 6-Phosphate + 0.396051 prot_Q8C605 → ADP + D-Fructose 1,6-Bisphosphate + H+ | cytoplasm | 2.7.1.11 | Pfkp | -
FBP_EXP_1: Fructose-bisphosphatase | D-Fructose 1,6-Bisphosphate + H2O + 3.97603 prot_P35846 → D-Fructose 6-Phosphate + Orthophosphate | cytoplasm | 3.1.3.11 | Fbp1 | -
PFK_EXP_2: Phosphofructokinase | ATP + D-Fructose 6-Phosphate + 1.58074 prot_P12382 → ADP + D-Fructose 1,6-Bisphosphate + H+ | cytoplasm | 2.7.1.11 | Pfkl | -
FBP_EXP_2: Fructose-bisphosphatase | D-Fructose 1,6-Bisphosphate + H2O + 1.73892 prot_Q05685 → D-Fructose 6-Phosphate + Orthophosphate | cytoplasm | 3.1.3.11 | Fbp2 | -
PFK_EXP_3: Phosphofructokinase | ATP + D-Fructose 6-Phosphate + 0.395185 prot_P12382 + 0.396051 prot_Q8C605 → ADP + D-Fructose 1,6-Bisphosphate + H+ | cytoplasm | 2.7.1.11 | Pfkp and Pfkl | -
PFK_EXP_4: Phosphofructokinase | ATP + D-Fructose 6-Phosphate + 0.394764 prot_P47857 + 0.396051 prot_Q8C605 → ADP + D-Fructose 1,6-Bisphosphate + H+ | cytoplasm | 2.7.1.11 | Pfkp and Pfkm | -
PFK_EXP_5: Phosphofructokinase | ATP + D-Fructose 6-Phosphate + 1.57906 prot_P47857 → ADP + D-Fructose 1,6-Bisphosphate + H+ | cytoplasm | 2.7.1.11 | Pfkm | -
PFK_EXP_6: Phosphofructokinase | ATP + D-Fructose 6-Phosphate + 1.18556 prot_P12382 + 0.394764 prot_P47857 → ADP + D-Fructose 1,6-Bisphosphate + H+ | cytoplasm | 2.7.1.11 | Pfkl and Pfkm | -
PFK_EXP_7: Phosphofructokinase | ATP + D-Fructose 6-Phosphate + 1.18556 prot_P12382 + 0.394764 prot_P47857 → ADP + D-Fructose 1,6-Bisphosphate + H+ | cytoplasm | 2.7.1.11 | Pfkm and Pfkl | -
PGI_REV: Glucose-6-phosphate isomerase (reversible) | D-Fructose 6-Phosphate + 0.0091453 prot_A0A0U1RQ18 → D-Glucose 6-Phosphate | cytoplasm | 5.3.1.9 | Gpi1 | -
PGMT_REV_EXP_1: Phosphoglucomutase (reversible) | D-Glucose 6-Phosphate + 3.03856 prot_A2CEK3 → D-Glucose 1-Phosphate | cytoplasm | 5.4.2.2, 5.4.2.5, 5.4.2.8 | Pgm1 | -
PGMT_EXP_1: Phosphoglucomutase | D-Glucose 1-Phosphate + 1.92241 prot_A2CEK3 → D-Glucose 6-Phosphate | cytoplasm | 5.4.2.2, 5.4.2.5, 5.4.2.8 | Pgm1 | -
PGMT_REV_EXP_2: Phosphoglucomutase (reversible) | D-Glucose 6-Phosphate + 3.03856 prot_A2CEK3 → D-Glucose 1-Phosphate | cytoplasm | 5.4.2.2, 5.4.2.5, 5.4.2.8 | Pgm2 | -
PGMT_EXP_2: Phosphoglucomutase | D-Glucose 1-Phosphate + 1.92241 prot_A2CEK3 → D-Glucose 6-Phosphate | cytoplasm | 5.4.2.2, 5.4.2.5, 5.4.2.8 | Pgm2 | -
r0355_EXP_2: Glycolysis / Glyconeogenesis EC:2.7.1.1 | Deoxyadenosine Triphosphate + D-Glucose + 18.1358 prot_B4YB29 → Deoxyadenosine Diphosphate + D-Glucose 6-Phosphate + H+ | cytoplasm | 2.7.1.1, 2.7.1.2 | Hk1 | -
r0355_EXP_3: Glycolysis / Glyconeogenesis EC:2.7.1.1 | Deoxyadenosine Triphosphate + D-Glucose + 0.00170162 prot_E9Q9M6 → Deoxyadenosine Diphosphate + D-Glucose 6-Phosphate + H+ | cytoplasm | 2.7.1.1, 2.7.1.2 | Hk2 | -
r0355_EXP_4: Glycolysis / Glyconeogenesis EC:2.7.1.1 | Deoxyadenosine Triphosphate + D-Glucose + 0.0114455 prot_D3Z2E4 → Deoxyadenosine Diphosphate + D-Glucose 6-Phosphate + H+ | cytoplasm | 2.7.1.1, 2.7.1.2 | Hk3 | -
PGK_REV_EXP_2: Phosphoglycerate kinase (reversible) | 3-Phospho-D-Glyceroyl Phosphate + ADP + 455.486 prot_A0A0A6YX61 → 3-Phospho-D-Glycerate + ATP | cytoplasm | 2.7.2.3 | Mia3 | -
PGK_REV_EXP_3: Phosphoglycerate kinase (reversible) | 3-Phospho-D-Glyceroyl Phosphate + ADP + 0.00473193 prot_P09041 → 3-Phospho-D-Glycerate + ATP | cytoplasm | 2.7.2.3 | Pgk2 | -
DPGase_EXP_1: Diphosphoglycerate phosphatase | 2,3-Bisphosphonato-D-Glycerate + H2O + 0.00260226 prot_P15327 → 3-Phospho-D-Glycerate + Orthophosphate | cytoplasm | - | Bpgm | -
DPGase_EXP_2: Diphosphoglycerate phosphatase | 2,3-Bisphosphonato-D-Glycerate + H2O + 0.382393 prot_Q6NWV5 → 3-Phospho-D-Glycerate + Orthophosphate | cytoplasm | - | Pgam1 | -
DPGase_EXP_3: Diphosphoglycerate phosphatase | 2,3-Bisphosphonato-D-Glycerate + H2O + 0.00250234 prot_Q5NCI4 → 3-Phospho-D-Glycerate + Orthophosphate | cytoplasm | - | Pgam2 | -
HEX1_EXP_1: Hexokinase (D-glucose:ATP) | ATP + D-Glucose + 18.1358 prot_B4YB29 → ADP + D-Glucose 6-Phosphate + H+ | cytoplasm | 2.7.1.1, 2.7.1.2 | Hk1 | -
HEX1_EXP_2: Hexokinase (D-glucose:ATP) | ATP + D-Glucose + 0.533934 prot_Q91W97 → ADP + D-Glucose 6-Phosphate + H+ | cytoplasm | 2.7.1.1, 2.7.1.2 | Hkdc1 | -
HEX1_EXP_3: Hexokinase (D-glucose:ATP) | ATP + D-Glucose + 0.0066568 prot_Q6LE83 → ADP + D-Glucose 6-Phosphate + H+ | cytoplasm | 2.7.1.1, 2.7.1.2 | Gck | -
HEX1_EXP_4: Hexokinase (D-glucose:ATP) | ATP + D-Glucose + 0.00170162 prot_E9Q9M6 → ADP + D-Glucose 6-Phosphate + H+ | cytoplasm | 2.7.1.1, 2.7.1.2 | Hk2 | -
HEX1_EXP_5: Hexokinase (D-glucose:ATP) | ATP + D-Glucose + 0.0120294 prot_D3Z2E4 → ADP + D-Glucose 6-Phosphate + H+ | cytoplasm | 2.7.1.1, 2.7.1.2 | Hk3 | -
PDHm_EXP_1: Pyruvate dehydrogenase | CoA [mitochondrion] + NAD+ [mitochondrion] + 0.0915713 prot_A2AWH7 [cytoplasm] + 0.17252 prot_P35487 [cytoplasm] + 0.216973 prot_Q3TIE8 [cytoplasm] + 0.269997 prot_Q8BMF4 [cytoplasm] + 0.154733 prot_Q9D051 [cytoplasm] + Pyruvate [mitochondrion] → Acetyl Coenzyme A [mitochondrion] + CO2 [mitochondrion] + NADH [mitochondrion] | several | 1.2.1.51, 1.2.4.1, 1.8.1.4, 2.3.1.12 | Dld and Pdhx and Pdha2 and Pdhb and Dlat | -
PDHm_EXP_2: Pyruvate dehydrogenase | CoA [mitochondrion] + NAD+ [mitochondrion] + 0.0915713 prot_A2AWH7 [cytoplasm] + 0.171801 prot_P35486 [cytoplasm] + 0.216973 prot_Q3TIE8 [cytoplasm] + 0.269997 prot_Q8BMF4 [cytoplasm] + 0.154733 prot_Q9D051 [cytoplasm] + Pyruvate [mitochondrion] → Acetyl Coenzyme A [mitochondrion] + CO2 [mitochondrion] + NADH [mitochondrion] | several | 1.2.1.51, 1.2.4.1, 1.8.1.4, 2.3.1.12 | Dld and Pdhx and Pdha1 and Pdhb and Dlat | -
PEPCKm_EXP_1: Phosphoenolpyruvate carboxykinase (GTP) | GTP [mitochondrion] + Oxaloacetate [mitochondrion] + 0.0178565 prot_A0PJG3 [cytoplasm] → CO2 [mitochondrion] + GDP [mitochondrion] + Phosphoenolpyruvate [mitochondrion] | several | 4.1.1.32 | Pck2 | -
PEPCKm_EXP_2: Phosphoenolpyruvate carboxykinase (GTP) | GTP [mitochondrion] + Oxaloacetate [mitochondrion] + 0.356883 prot_Q8BSX3 [cytoplasm] → CO2 [mitochondrion] + GDP [mitochondrion] + Phosphoenolpyruvate [mitochondrion] | several | 4.1.1.32 | Pck1 | -
r0354_EXP_1: Glycolysis / Glyconeogenesis EC:2.7.1.1 | D-Glucose + Iinosine-5'-Triphosphate + 0.0066568 prot_Q6LE83 → D-Glucose 6-Phosphate + H+ + Inosine-5'-Diphosphate | cytoplasm | 2.7.1.1 | Gck | -
r0354_EXP_2: Glycolysis / Glyconeogenesis EC:2.7.1.1 | D-Glucose + Iinosine-5'-Triphosphate + 18.1358 prot_B4YB29 → D-Glucose 6-Phosphate + H+ + Inosine-5'-Diphosphate | cytoplasm | 2.7.1.1 | Hk1 | -
r0354_EXP_3: Glycolysis / Glyconeogenesis EC:2.7.1.1 | D-Glucose + Iinosine-5'-Triphosphate + 0.00170162 prot_E9Q9M6 → D-Glucose 6-Phosphate + H+ + Inosine-5'-Diphosphate | cytoplasm | 2.7.1.1 | Hk2 | -
r0354_EXP_4: Glycolysis / Glyconeogenesis EC:2.7.1.1 | D-Glucose + Iinosine-5'-Triphosphate + 0.0120294 prot_D3Z2E4 → D-Glucose 6-Phosphate + H+ + Inosine-5'-Diphosphate | cytoplasm | 2.7.1.1 | Hk3 | -
CBPPer_EXP_1: Carbamoyl phosphate phosphotransferase, endoplasmic reticulum | Carbamoyl Phosphate [endoplasmic_reticulum] + D-Glucose [endoplasmic_reticulum] + H+ [endoplasmic_reticulum] + 0.0160607 prot_P35576 [cytoplasm] → CO2 [endoplasmic_reticulum] + D-Glucose 6-Phosphate [endoplasmic_reticulum] + Ammonium [endoplasmic_reticulum] | several | - | G6pc1 | -
G6PPer_EXP_1: Glucose-6-phosphate phosphatase, edoplasmic reticular | D-Glucose 6-Phosphate [endoplasmic_reticulum] + H2O [endoplasmic_reticulum] + 0.0161433 prot_Q9Z186 [cytoplasm] → D-Glucose [endoplasmic_reticulum] + Orthophosphate [endoplasmic_reticulum] | several | 3.1.3.58, 3.1.3.9 | G6pc2 | -
CBPPer_EXP_2: Carbamoyl phosphate phosphotransferase, endoplasmic reticulum | Carbamoyl Phosphate [endoplasmic_reticulum] + D-Glucose [endoplasmic_reticulum] + H+ [endoplasmic_reticulum] + 0.0161433 prot_Q9Z186 [cytoplasm] → CO2 [endoplasmic_reticulum] + D-Glucose 6-Phosphate [endoplasmic_reticulum] + Ammonium [endoplasmic_reticulum] | several | - | G6pc2 | -
G6PPer_EXP_2: Glucose-6-phosphate phosphatase, edoplasmic reticular | D-Glucose 6-Phosphate [endoplasmic_reticulum] + H2O [endoplasmic_reticulum] + 0.0160607 prot_P35576 [cytoplasm] → D-Glucose [endoplasmic_reticulum] + Orthophosphate [endoplasmic_reticulum] | several | 3.1.3.58, 3.1.3.9 | G6pc1 | -
CBPPer_EXP_3: Carbamoyl phosphate phosphotransferase, endoplasmic reticulum | Carbamoyl Phosphate [endoplasmic_reticulum] + D-Glucose [endoplasmic_reticulum] + H+ [endoplasmic_reticulum] + 0.0153897 prot_Q6NSQ9 [cytoplasm] → CO2 [endoplasmic_reticulum] + D-Glucose 6-Phosphate [endoplasmic_reticulum] + Ammonium [endoplasmic_reticulum] | several | - | G6pc3 | -
G6PPer_EXP_3: Glucose-6-phosphate phosphatase, edoplasmic reticular | D-Glucose 6-Phosphate [endoplasmic_reticulum] + H2O [endoplasmic_reticulum] + 0.0153897 prot_Q6NSQ9 [cytoplasm] → D-Glucose [endoplasmic_reticulum] + Orthophosphate [endoplasmic_reticulum] | several | 3.1.3.58, 3.1.3.9 | G6pc3 | -
r0173_EXP_1: (S)-Lactate:NAD+ oxidoreductase Glycolysis / Gluconeogenesis / Pyruvate metabolism EC:1.1.1.27 | (S)-Lactate [peroxisome] + NAD+ [peroxisome] + 0.0903889 prot_A0A0N4SVV8 [cytoplasm] → H+ [peroxisome] + NADH [peroxisome] + Pyruvate [peroxisome] | several | 1.1.1.27 | Ldhb | -
r0173_REV_EXP_1: (S)-Lactate:NAD+ oxidoreductase Glycolysis / Gluconeogenesis / Pyruvate metabolism EC:1.1.1.27 (reversible) | H+ [peroxisome] + NADH [peroxisome] + 0.0212487 prot_A0A0N4SVV8 [cytoplasm] + Pyruvate [peroxisome] → (S)-Lactate [peroxisome] + NAD+ [peroxisome] | several | 1.1.1.27 | Ldhb | -
r0173_EXP_2: (S)-Lactate:NAD+ oxidoreductase Glycolysis / Gluconeogenesis / Pyruvate metabolism EC:1.1.1.27 | (S)-Lactate [peroxisome] + NAD+ [peroxisome] + 0.094406 prot_A0A1B0GQX5 [cytoplasm] → H+ [peroxisome] + NADH [peroxisome] + Pyruvate [peroxisome] | several | 1.1.1.27 | Ldha | -
r0173_REV_EXP_2: (S)-Lactate:NAD+ oxidoreductase Glycolysis / Gluconeogenesis / Pyruvate metabolism EC:1.1.1.27 (reversible) | H+ [peroxisome] + NADH [peroxisome] + 0.0221931 prot_A0A1B0GQX5 [cytoplasm] + Pyruvate [peroxisome] → (S)-Lactate [peroxisome] + NAD+ [peroxisome] | several | 1.1.1.27 | Ldha | -
r0173_EXP_3: (S)-Lactate:NAD+ oxidoreductase Glycolysis / Gluconeogenesis / Pyruvate metabolism EC:1.1.1.27 | (S)-Lactate [peroxisome] + NAD+ [peroxisome] + 0.107598 prot_D3YVR7 [cytoplasm] → H+ [peroxisome] + NADH [peroxisome] + Pyruvate [peroxisome] | several | 1.1.1.27 | Ldhc | -
r0173_REV_EXP_3: (S)-Lactate:NAD+ oxidoreductase Glycolysis / Gluconeogenesis / Pyruvate metabolism EC:1.1.1.27 (reversible) | H+ [peroxisome] + NADH [peroxisome] + 0.0252944 prot_D3YVR7 [cytoplasm] + Pyruvate [peroxisome] → (S)-Lactate [peroxisome] + NAD+ [peroxisome] | several | 1.1.1.27 | Ldhc | -
r0202: Sn-Glycerol-3-phosphate:NAD+ 2-oxidoreductase Glycerophospholipid metabolism EC:1.1.1.8 | Glycerol 3-Phosphate [peroxisome] + NAD+ [peroxisome] + 0.0250933 prot_E0CXN5 [cytoplasm] → Dihydroxyacetone Phosphate [peroxisome] + H+ [peroxisome] + NADH [peroxisome] | several | 1.1.1.8, 1.1.1.94 | Gpd1 | -
r0202_REV: Sn-Glycerol-3-phosphate:NAD+ 2-oxidoreductase Glycerophospholipid metabolism EC:1.1.1.8 (reversible) | Dihydroxyacetone Phosphate [peroxisome] + H+ [peroxisome] + NADH [peroxisome] + 0.0250933 prot_E0CXN5 [cytoplasm] → Glycerol 3-Phosphate [peroxisome] + NAD+ [peroxisome] | several | 1.1.1.8, 1.1.1.94 | Gpd1 | -